Cardiolipin Biosynthesis CL(18:0/18:4(6Z,9Z,12Z,15Z)/22:6(4Z,7Z,10Z,13Z,16Z,19Z)/18:2(9Z,12Z)) (SMP0290349)

Organism: Mus musculus
Category: Metabolite Pathway / Metabolic

Summary
Cardiolipin (CL) is an important component of the inner mitochondrial membrane where it constitutes about 20% of the total lipid composition. It is essential for the optimal function of numerous enzymes that are involved in mitochondrial energy metabolism (Wikipedia). Cardiolipin biosynthesis occurs mainly in the mitochondria, but there also exists an alternative synthesis route for CDP-diacylglycerol that takes place in the endoplasmic reticulum. This second route may supplement this pathway. All membrane-localized enzymes are coloured dark green in the image. First, dihydroxyacetone phosphate (or glycerone phosphate) from glycolysis is used by the cytosolic enzyme glycerol-3-phosphate dehydrogenase [NAD(+)] to synthesize sn-glycerol 3-phosphate. Second, the mitochondrial outer membrane enzyme glycerol-3-phosphate acyltransferase esterifies an acyl-group to the sn-1 position of sn-glycerol 3-phosphate to form 1-acyl-sn-glycerol 3-phosphate (lysophosphatidic acid or LPA). Third, the enzyme 1-acyl-sn-glycerol-3-phosphate acyltransferase converts LPA into phosphatidic acid (PA or 1,2-diacyl-sn-glycerol 3-phosphate) by esterifying an acyl-group to the sn-2 position of the glycerol backbone. PA is then transferred to the inner mitochondrial membrane to continue cardiolipin synthesis. Fourth, magnesium-dependent phosphatidate cytidylyltransferase catalyzes the conversion of PA into CDP-diacylglycerol. Fifth, CDP-diacylglycerol--glycerol-3-phosphate 3-phosphatidyltransferase synthesizes phosphatidylglycerophosphate (PGP). Sixth, phosphatidylglycerophosphatase and protein-tyrosine phosphatase dephosphorylates PGP to form phosphatidylglycerol (PG). Last, cardiolipin synthase catalyzes the synthesis of cardiolipin by transferring a phosphatidyl group from a second CDP-diacylglycerol to PG. It requires a divalent metal cation cofactor.

Proteins
Glycerol-3-phosphate dehydrogenase [NAD(+)], cytoplasmic (Gpd1, P13707); Glycerol-3-phosphate dehydrogenase [NAD(+)], cytoplasmic (Gpd1, Q5DTS5); 1-Acyl-sn-glycerol-3-phosphate acyltransferase epsilon (Agpat5, Q9D1E8); 1-acyl-sn-glycerol-3-phosphate acyltransferase epsilon (Agpat5, Q8CGN6); Phosphatidate cytidylyltransferase 2 (Cds2, Q99L43); Phosphatidate cytidylyltransferase 2 (Cds2, Q6NSU1); CDP-diacylglycerol--glycerol-3-phosphate 3-phosphatidyltransferase, mitochondrial (Pgs1, Q8BHF7); CDP-diacylglycerol--glycerol-3-phosphate 3-phosphatidyltransferase, mitochondrial (Pgs1, Q8R4R7); Phosphatidylglycerophosphatase and protein-tyrosine phosphatase 1 (Ptpmt1, Q66GT5); Phosphatidylglycerophosphatase and protein-tyrosine phosphatase 1 (Ptpmt1, Q9D622); Glycerol-3-phosphate acyltransferase; Cardiolipin synthase

Genes in the diagram
Gpam, Crls1

Metabolites
CDP-DG(22:6(4Z,7Z,10Z,13Z,16Z,19Z)/18:2(9Z,12Z)); Coenzyme A; Cytidine monophosphate; Cytidine triphosphate; Dihydroxyacetone phosphate; Glycerol 3-phosphate; Heptadecanoyl-CoA; Hydrogen Ion; LysoPA(18:0/0:0); NAD; NADH; PA(18:0/18:4(6Z,9Z,12Z,15Z)); PG(16:0/16:0); Phosphate; Pyrophosphate; Stearidonoyl-CoA; Water

Reactions among these elements
1. Dihydroxyacetone phosphate + NADH => Glycerol 3-phosphate + NAD; catalysed by Glycerol-3-phosphate dehydrogenase [NAD(+)], cytoplasmic (Gpd1)
2. LysoPA(18:0/0:0) + Stearidonoyl-CoA => Coenzyme A + PA(18:0/18:4(6Z,9Z,12Z,15Z)); catalysed by 1-Acyl-sn-glycerol-3-phosphate acyltransferase epsilon

References
PMID 3027100, PMID 3755721, PMID 3015943, PMID 1721057, PMID 16682971, PMID 16141072